Cardiolipin Biosynthesis CL(i-15:0/20:0/22:0/a-25:0) (PW335035)

Organism: Mus musculus
Category: Metabolic
Propagated by homology from PW248123

Reactions among these elements
1. Dihydroxyacetone phosphate + NADH => Glycerol 3-phosphate + NAD; catalysed by Glycerol-3-phosphate dehydrogenase [NAD(+)], cytoplasmic (Gpd1)
2. Isopentadecanoyl-CoA + Glycerol 3-phosphate => Coenzyme A + LysoPA(i-15:0/0:0); catalysed by Glycerol-3-phosphate acyltransferase

Proteins
Glycerol-3-phosphate dehydrogenase [NAD(+)], cytoplasmic (Gpd1, P13707); Glycerol-3-phosphate dehydrogenase [NAD(+)], cytoplasmic (Gpd1, Q5DTS5); 1-Acyl-sn-glycerol-3-phosphate acyltransferase epsilon (Agpat5, Q9D1E8); 1-acyl-sn-glycerol-3-phosphate acyltransferase epsilon (Agpat5, Q8CGN6); Phosphatidate cytidylyltransferase 2 (Cds2, Q99L43); Phosphatidate cytidylyltransferase 2 (Cds2, Q6NSU1); CDP-diacylglycerol--glycerol-3-phosphate 3-phosphatidyltransferase, mitochondrial (Pgs1, Q8BHF7); CDP-diacylglycerol--glycerol-3-phosphate 3-phosphatidyltransferase, mitochondrial (Pgs1, Q8R4R7); Phosphatidylglycerophosphatase and protein-tyrosine phosphatase 1 (Ptpmt1, Q66GT5); Phosphatidylglycerophosphatase and protein-tyrosine phosphatase 1 (Ptpmt1, Q9D622); Glycerol-3-phosphate acyltransferase; Cardiolipin synthase

Genes in the diagram
Gpam, Crls1

Metabolites
Coenzyme A; Cytidine monophosphate; Cytidine triphosphate; Dihydroxyacetone phosphate; Eicosanoyl-CoA; Glycerol 3-phosphate; Hydrogen Ion; Isopentadecanoyl-CoA; LysoPA(i-15:0/0:0); NAD; NADH; PA(i-15:0/20:0); PG(16:0/16:0); Phosphate; Pyrophosphate; Water

Summary
Cardiolipin (CL) is an important component of the inner mitochondrial membrane where it constitutes about 20% of the total lipid composition. It is essential for the optimal function of numerous enzymes that are involved in mitochondrial energy metabolism (Wikipedia). Cardiolipin biosynthesis occurs mainly in the mitochondria, but there also exists an alternative synthesis route for CDP-diacylglycerol that takes place in the endoplasmic reticulum. This second route may supplement this pathway. All membrane-localized enzymes are coloured dark green in the image. First, dihydroxyacetone phosphate (or glycerone phosphate) from glycolysis is used by the cytosolic enzyme glycerol-3-phosphate dehydrogenase [NAD(+)] to synthesize sn-glycerol 3-phosphate. Second, the mitochondrial outer membrane enzyme glycerol-3-phosphate acyltransferase esterifies an acyl-group to the sn-1 position of sn-glycerol 3-phosphate to form 1-acyl-sn-glycerol 3-phosphate (lysophosphatidic acid or LPA). Third, the enzyme 1-acyl-sn-glycerol-3-phosphate acyltransferase converts LPA into phosphatidic acid (PA or 1,2-diacyl-sn-glycerol 3-phosphate) by esterifying an acyl-group to the sn-2 position of the glycerol backbone. PA is then transferred to the inner mitochondrial membrane to continue cardiolipin synthesis. Fourth, magnesium-dependent phosphatidate cytidylyltransferase catalyzes the conversion of PA into CDP-diacylglycerol. Fifth, CDP-diacylglycerol--glycerol-3-phosphate 3-phosphatidyltransferase synthesizes phosphatidylglycerophosphate (PGP). Sixth, phosphatidylglycerophosphatase and protein-tyrosine phosphatase dephosphorylates PGP to form phosphatidylglycerol (PG). Last, cardiolipin synthase catalyzes the synthesis of cardiolipin by transferring a phosphatidyl group from a second CDP-diacylglycerol to PG. It requires a divalent metal cation cofactor.